Folate biosynthesis - Mycobacterium tuberculosis variant bovis BCG ATCC 35743
KEGG pathway mbx00790
Organism: Mycobacterium tuberculosis variant bovis BCG ATCC 35743 (Prokaryotes > Bacteria > Actinomycetota > Mycobacterium)
Projected from a reference pathway through KEGG orthologs, so not all of it need apply to this organism.
Only part of this genome's gene assignments is listed here.
Class: Metabolism > Metabolism of cofactors and vitamins

Tetrahydrofolate biosynthesis, GTP => THF (module M00126, partly present)
(1) GTP => Formamidopyrimidine nucleoside triphosphate. GTP + H2O <=> Formamidopyrimidine nucleoside triphosphate (R00428, EC 3.5.4.16). Catalysed by GTP cyclohydrolase IA: BCGT_3478.
(2) Formamidopyrimidine nucleoside triphosphate => 2,5-Diaminopyrimidine nucleoside triphosphate. Formamidopyrimidine nucleoside triphosphate + H2O <=> 2,5-Diaminopyrimidine nucleoside triphosphate + Formate (R05046, EC 3.5.4.16). Catalysed by GTP cyclohydrolase IA: BCGT_3478.
(3) 2,5-Diaminopyrimidine nucleoside triphosphate <=> 2,5-Diamino-6-(5'-triphosphoryl-3',4'-trihydroxy-2'-oxopentyl)-amino-4-oxopyrimidine (R05048, EC 3.5.4.16). Catalysed by GTP cyclohydrolase IA: BCGT_3478.
(4) 2,5-Diamino-6-(5'-triphosphoryl-3',4'-trihydroxy-2'-oxopentyl)-amino-4-oxopyrimidine => 7,8-Dihydroneopterin 3'-triphosphate. 7,8-Dihydroneopterin 3'-triphosphate + H2O <=> 2,5-Diamino-6-(5'-triphosphoryl-3',4'-trihydroxy-2'-oxopentyl)-amino-4-oxopyrimidine (R04639, EC 3.5.4.16). Catalysed by GTP cyclohydrolase IA: BCGT_3478.
(5) 7,8-Dihydroneopterin 3'-triphosphate => Dihydroneopterin phosphate. Reaction R04638.
(6) Dihydroneopterin phosphate => 7,8-Dihydroneopterin. Reaction R04621.
(7) 7,8-Dihydroneopterin => 6-(Hydroxymethyl)-7,8-dihydropterin. 7,8-Dihydroneopterin <=> Glycolaldehyde + 6-(Hydroxymethyl)-7,8-dihydropterin (R03504, EC 4.1.2.25). Catalysed by 7,8-dihydroneopterin aldolase/epimerase/oxygenase: BCGT_3476.
(8) 6-(Hydroxymethyl)-7,8-dihydropterin => 6-Hydroxymethyl-7,8-dihydropterin diphosphate. ATP + 6-(Hydroxymethyl)-7,8-dihydropterin <=> AMP + 6-Hydroxymethyl-7,8-dihydropterin diphosphate (R03503, EC 2.7.6.3). Catalysed by 2-amino-4-hydroxy-6-hydroxymethyldihydropteridine diphosphokinase: BCGT_3475.
(9) From the product of step 7: 6-(Hydroxymethyl)-7,8-dihydropterin => Dihydropteroate. 6-(Hydroxymethyl)-7,8-dihydropterin + 4-Aminobenzoate <=> Dihydropteroate + H2O (R03066, EC 2.5.1.15). Catalysed by dihydropteroate synthase: BCGT_1038, BCGT_3477.
(10) From the product of step 8: 6-Hydroxymethyl-7,8-dihydropterin diphosphate => Dihydropteroate. 6-Hydroxymethyl-7,8-dihydropterin diphosphate + 4-Aminobenzoate <=> Diphosphate + Dihydropteroate (R03067, EC 2.5.1.15). Catalysed by dihydropteroate synthase: BCGT_1038, BCGT_3477.
(11) Dihydropteroate => Dihydrofolate. ATP + Dihydropteroate + L-Glutamate <=> ADP + Orthophosphate + Dihydrofolate (R02237, EC 6.3.2.12, 6.3.2.17). Catalysed by dihydrofolate synthase / folylpolyglutamate synthase: BCGT_2278.
(12) Dihydrofolate <=> Tetrahydrofolate. Tetrahydrofolate + NAD+ <=> Dihydrofolate + NADH + H+ (R00936, EC 1.5.1.3). Catalysed by dihydrofolate reductase: BCGT_2592. Alternatively: Tetrahydrofolate + NADP+ <=> Dihydrofolate + NADPH + H+ (R00939, EC 1.5.1.3). Catalysed by dihydrofolate reductase: BCGT_2592.

Molybdenum cofactor biosynthesis, GTP => molybdenum cofactor (module M00880, partly present)
(1) GTP => (8S)-3',8-Cyclo-7,8-dihydroguanosine 5'-triphosphate. GTP + S-Adenosyl-L-methionine + Reduced acceptor <=> (8S)-3',8-Cyclo-7,8-dihydroguanosine 5'-triphosphate + 5'-Deoxyadenosine + L-Methionine + Acceptor (R09394, EC 4.1.99.22). Catalysed by GTP 3',8-cyclase: BCGT_0674, BCGT_2961, BCGT_3189.
(2) (8S)-3',8-Cyclo-7,8-dihydroguanosine 5'-triphosphate => Precursor Z. (8S)-3',8-Cyclo-7,8-dihydroguanosine 5'-triphosphate + H2O <=> Precursor Z + Diphosphate (R11372, EC 4.6.1.17). Catalysed by cyclic pyranopterin monophosphate synthase: BCGT_0669, BCGT_3188.
(3) Precursor Z => Molybdopterin. Precursor Z + 2 Thiocarboxy-[sulfur-carrier protein] <=> Molybdopterin + 2 Sulfur-carrier protein (R09395, EC 2.8.1.12). Catalysed by molybdopterin synthase catalytic subunit: BCGT_0671; MoaE-MoaD fusion protein: BCGT_3187.
(4) Molybdopterin => Adenylated molybdopterin. Reaction R09726.
(5) Adenylated molybdopterin => Molybdoenzyme molybdenum cofactor. Adenylated molybdopterin + Molybdate <=> Molybdoenzyme molybdenum cofactor + AMP + H2O (R09735, EC 2.10.1.1). Catalysed by molybdopterin molybdotransferase: BCGT_0210, BCGT_0810.

Further reactions
GTP => 2,5-Diamino-6-(5-phospho-D-ribosylamino)pyrimidin-4(3H)-one. GTP + 4 H2O <=> Formate + 2,5-Diamino-6-(5-phospho-D-ribosylamino)pyrimidin-4(3H)-one + 2 Orthophosphate (R00425, EC 3.5.4.25). Catalysed by 3,4-dihydroxy 2-butanone 4-phosphate synthase / GTP cyclohydrolase II: BCGT_1246, BCGT_1771.
7,8-Dihydroneopterin => 7,8-Dihydroxanthopterin. 7,8-Dihydroneopterin + Oxygen <=> 7,8-Dihydroxanthopterin + Formate + Glycolaldehyde (R11037, EC 1.13.11.81). Catalysed by 7,8-dihydroneopterin aldolase/epimerase/oxygenase: BCGT_3476.
7,8-Dihydroneopterin <=> 7,8-Dihydromonapterin (R11073, EC 5.1.99.8). Catalysed by 7,8-dihydroneopterin aldolase/epimerase/oxygenase: BCGT_3476.
Dihydrofolate <=> Folate. Dihydrofolate + NAD+ <=> Folate + NADH + H+ (R02235, EC 1.5.1.3). Catalysed by dihydrofolate reductase: BCGT_2592.
Folate => Tetrahydrofolate. Tetrahydrofolate + 2 NAD+ <=> Folate + 2 NADH + 2 H+ (R00937, EC 1.5.1.3). Catalysed by dihydrofolate reductase: BCGT_2592.
Tetrahydrofolate <=> THF-L-glutamate. ATP + Tetrahydrofolate + L-Glutamate <=> ADP + Orthophosphate + THF-L-glutamate (R00942, EC 6.3.2.17). Catalysed by dihydrofolate synthase / folylpolyglutamate synthase: BCGT_2278.
Folate => Tetrahydrofolate. Tetrahydrofolate + 2 NADP+ <=> Folate + 2 NADPH + 2 H+ (R00940, EC 1.5.1.3). Catalysed by dihydrofolate reductase: BCGT_2592.
Dihydrofolate <=> Folate. Dihydrofolate + NADP+ <=> Folate + NADPH + H+ (R02236, EC 1.5.1.3). Catalysed by dihydrofolate reductase: BCGT_2592.
4a-Hydroxytetrahydrobiopterin => Dihydrobiopterin. 4a-Hydroxytetrahydrobiopterin <=> Dihydrobiopterin + H2O (R04734, EC 4.2.1.96). Catalysed by 4a-hydroxytetrahydrobiopterin dehydratase: BCGT_0991.
7,8-Dihydrobiopterin => Tetrahydrobiopterin. Tetrahydrobiopterin + NADP+ <=> 7,8-Dihydrobiopterin + NADPH + H+ (R11765, EC 1.5.1.3). Catalysed by dihydrofolate reductase: BCGT_2592.
Molybdoenzyme molybdenum cofactor => Guanylyl molybdenum cofactor. Molybdoenzyme molybdenum cofactor + GTP <=> Guanylyl molybdenum cofactor + Diphosphate (R11581, EC 2.7.7.77). Catalysed by molybdenum cofactor guanylyltransferase: BCGT_2285.
Molybdoenzyme molybdenum cofactor => Cytidylyl molybdenum cofactor. Molybdoenzyme molybdenum cofactor + CTP <=> Cytidylyl molybdenum cofactor + Diphosphate (R11582, EC 2.7.7.76). Catalysed by molybdenum cofactor cytidylyltransferase: BCGT_0140.
Chorismate => 4-Amino-4-deoxychorismate. Chorismate + L-Glutamine <=> 4-Amino-4-deoxychorismate + L-Glutamate (R01716, EC 2.6.1.85). Catalysed by para-aminobenzoate synthetase component II: BCGT_3804; para-aminobenzoate synthetase component I: BCGT_0820.
4-Amino-4-deoxychorismate => 4-Aminobenzoate. 4-Amino-4-deoxychorismate <=> 4-Aminobenzoate + Pyruvate (R05553, EC 4.1.3.38). Catalysed by 4-amino-4-deoxychorismate lyase: BCGT_0612.
THF-polyglutamate <=> THF-polyglutamate. ATP + THF-polyglutamate(n) + L-Glutamate <=> ADP + Orthophosphate + THF-polyglutamate(n+1) (R04241, EC 6.3.2.17). Catalysed by dihydrofolate synthase / folylpolyglutamate synthase: BCGT_2278.
